# Butanoate metabolism - Leuconostoc mesenteroides KFRI-MG
KEGG pathway lmk00650
Organism: Leuconostoc mesenteroides KFRI-MG (Prokaryotes > Bacteria > Bacilli > Leuconostoc)
Genes are placed on KEGG's reference pathway by orthology. The organism may not use every step.
Class: Metabolism > Carbohydrate metabolism

Reactions:
  Acetoacetyl-CoA + Acetyl-CoA => (S)-3-Hydroxy-3-methylglutaryl-CoA. (S)-3-Hydroxy-3-methylglutaryl-CoA + CoA <=> Acetyl-CoA + H2O + Acetoacetyl-CoA (R01978, EC 2.3.3.10). Catalysed by hydroxymethylglutaryl-CoA synthase: LMES_0993.
  Succinate semialdehyde => Succinate. Succinate semialdehyde + NAD+ + H2O <=> Succinate + NADH + H+ (R00713, EC 1.2.1.16). Catalysed by succinate-semialdehyde dehydrogenase / glutarate-semialdehyde dehydrogenase: LMES_0420.
  Succinate semialdehyde => Succinate. Succinate semialdehyde + NADP+ + H2O <=> Succinate + NADPH + H+ (R00714, EC 1.2.1.16, 1.2.1.79). Catalysed by succinate-semialdehyde dehydrogenase / glutarate-semialdehyde dehydrogenase: LMES_0420.
  Pyruvate => (S)-2-Acetolactate. (S)-2-Acetolactate + CO2 <=> 2 Pyruvate (R00226, EC 2.2.1.6). Catalysed by acetolactate synthase I/II/III large subunit: LMES_0452, LMES_1711; acetolactate synthase I/III small subunit: LMES_1710.
  (S)-2-Acetolactate => (R)-Acetoin. (S)-2-Acetolactate <=> (R)-Acetoin + CO2 (R02948, EC 4.1.1.5). Catalysed by acetolactate decarboxylase: LMES_0877, LMES_0478.
  (R)-Acetoin <=> (R,R)-Butane-2,3-diol. (R,R)-Butane-2,3-diol + NAD+ <=> (R)-Acetoin + NADH + H+ (R02946, EC 1.1.1.4). Catalysed by (R,R)-butanediol dehydrogenase / meso-butanediol dehydrogenase / diacetyl reductase: LMES_0836; meso-butanediol dehydrogenase / (S,S)-butanediol dehydrogenase / diacetyl reductase: LMES_0094, LMES_0116, LMES_0962.
  Diacetyl => (R)-Acetoin. (R)-Acetoin + NAD+ <=> Diacetyl + NADH + H+ (R02855, EC 1.1.1.303). Catalysed by (R,R)-butanediol dehydrogenase / meso-butanediol dehydrogenase / diacetyl reductase: LMES_0836; meso-butanediol dehydrogenase / (S,S)-butanediol dehydrogenase / diacetyl reductase: LMES_0094, LMES_0116, LMES_0962.
  Diacetyl => (S)-Acetoin. Diacetyl + NADH + H+ <=> (S)-Acetoin + NAD+ (R09078, EC 1.1.1.304). Catalysed by meso-butanediol dehydrogenase / (S,S)-butanediol dehydrogenase / diacetyl reductase: LMES_0094, LMES_0116, LMES_0962.
  (S)-Acetoin <=> (S,S)-Butane-2,3-diol. (S,S)-Butane-2,3-diol + NAD+ <=> (S)-Acetoin + NADH + H+ (R03707, EC 1.1.1.76). Catalysed by meso-butanediol dehydrogenase / (S,S)-butanediol dehydrogenase / diacetyl reductase: LMES_0094, LMES_0116, LMES_0962.
  Butanal => Butanoyl-CoA. Butanal + CoA + NAD+ <=> Butanoyl-CoA + NADH + H+ (R01172, EC 1.2.1.10). Catalysed by acetaldehyde dehydrogenase / alcohol dehydrogenase: LMES_0117.
  meso-2,3-Butanediol <=> (S)-Acetoin. meso-2,3-Butanediol + NAD+ <=> (S)-Acetoin + NADH + H+ (R10504, EC 1.1.1.-). Catalysed by (R,R)-butanediol dehydrogenase / meso-butanediol dehydrogenase / diacetyl reductase: LMES_0836.
  meso-2,3-Butanediol <=> (R)-Acetoin. meso-2,3-Butanediol + NAD+ <=> (R)-Acetoin + NADH + H+ (R10505, EC 1.1.1.-). Catalysed by meso-butanediol dehydrogenase / (S,S)-butanediol dehydrogenase / diacetyl reductase: LMES_0094, LMES_0116, LMES_0962.

Compounds on the reference map, across all species:
Pyruvate; Acetyl-CoA; L-Glutamate; 2-Oxoglutarate; Succinate; Succinyl-CoA; Fumarate; Methanol; Butanoyl-CoA; Acetoacetate; Acetone; Succinate semialdehyde; Butanoic acid; Acetoacetyl-CoA; 4-Aminobutanoate; (S)-3-Hydroxy-3-methylglutaryl-CoA; (R)-Malate; Diacetyl; (R)-Acetoin; Crotonoyl-CoA; 4-Hydroxybutanoic acid; (R)-3-Hydroxybutanoate; (S)-3-Hydroxybutanoyl-CoA; Maleic acid; Butanal; (S)-Acetoin; Propan-2-ol; Vinylacetyl-CoA; Glutaconyl-1-CoA; Butanoylphosphate; 2-Hydroxyglutarate; (R,R)-Butane-2,3-diol; (S,S)-Butane-2,3-diol; 2-Hydroxyglutaryl-CoA; (R)-3-Hydroxybutanoyl-CoA; (R)-3-((R)-3-Hydroxybutanoyloxy)butanoate; (S)-2-Acetolactate; 1-Butanol; Poly-beta-hydroxybutyrate; 3-Butynoate; 3-Butyn-1-al; 3-Butyn-1-ol; 4-Hydroxybutyryl-CoA; Methyl acetate; meso-2,3-Butanediol; Propane; Butane

Related pathways:
  Glycolysis / Gluconeogenesis; Citrate cycle (TCA cycle); Alanine, aspartate and glutamate metabolism; Arginine and proline metabolism; Pyruvate metabolism; Vitamin B6 metabolism
